A KEGG organism pathway
Organism: Yersinia pseudotuberculosis 1 (Prokaryotes > Bacteria > Enterobacteria > Yersinia)
Derived from the reference map by orthology, which does not show that the pathway is active here.

[Genes]
- BZ23_1991: glycosyl hydrolases 2 family protein [K01190; EC 3.2.1.23]
- chb (BZ23_657): chitobiase [K12373; EC 3.2.1.52]

The pathway described above: Other glycan degradation - Yersinia pseudotuberculosis 1
KEGG pathway ypc00511
Class: Metabolism > Glycan biosynthesis and metabolism
